One subsystem of Lactobacillus reuteri strain 105i (Tjmoutinho/Lactobacillus), a genome-scale metabolic model of Limosilactobacillus reuteri: 8 reactions and 8 genes.
The model file names no subsystems; reactions are grouped by the subsystem or pathway that their identifiers have in BiGG, VMH, KEGG or MetaCyc, so a group may be only a fragment of its pathway.

- ATP + Thiamin <-> AMP + TPP + H+ in the cytosol. ATP:thiamine diphosphotransferase (EC 2.7.6.2), encoded by 1598_._341_._peg_._2171.
- ATP + H+ + Thiamine phosphate <-> ADP + TPP in the cytosol. ATP:thiamin-phosphate phosphotransferase (EC 2.7.4.16), encoded by 1598_._341_._peg_._2079.
- H2O + Thiamin -> H+ + Toxopyrimidine + 4-Methyl-5--2-hydroxyethyl-thiazole in the cytosol. Thiamin hydrolase (EC 3.5.99.2), encoded by 1598_._341_._peg_._905.
- ATP + Toxopyrimidine <-> ADP + H+ + 4-Amino-5-phosphomethyl-2-methylpyrimidine in the cytosol. ATP:4-amino-5-hydroxymethyl-2-methylpyrimidine 5-phosphotransferase (EC 2.7.1.49), encoded by 1598_._341_._peg_._1047 or 1598_._341_._peg_._858.
- ATP + H+ + 4-Amino-5-phosphomethyl-2-methylpyrimidine <-> ADP + 4-Amino-2-methyl-5-diphosphomethylpyrimidine in the cytosol. ATP:4-amino-2-methyl-5-phosphomethylpyrimidine phosphotransferase (EC 2.7.4.7), encoded by 1598_._341_._peg_._1047 or 1598_._341_._peg_._858.
- 4-Methyl-5--2-phosphoethyl-thiazole + 4-Amino-2-methyl-5-diphosphomethylpyrimidine <-> PPi + Thiamine phosphate in the cytosol. 2-methyl-4-amino-5-hydroxymethylpyrimidine-diphosphate:4-methyl-5-(2-phosphoethyl)-thiazole 2-methyl-4-aminopyridine-5-methenyltransferase (EC 2.5.1.3), encoded by 1598_._341_._peg_._1048.
- ATP + 4-Methyl-5--2-hydroxyethyl-thiazole <-> ADP + H+ + 4-Methyl-5--2-phosphoethyl-thiazole in the cytosol. ATP:4-methyl-5-(2-hydroxyethyl)-thiazole 2-phosphotransferase (EC 2.7.1.50), encoded by 1598_._341_._peg_._1159.
- Pyruvate + H+ + Glyceraldehyde3-phosphate -> CO2 + 1-deoxy-D-xylulose5-phosphate in the cytosol. 1-Deoxy-D-xylulose-5-phosphate pyruvate-lyase (carboxylating) (EC 2.2.1.7), encoded by 1598_._341_._peg_._1424.

Genes: 1598_._341_._peg_._1048, 1598_._341_._peg_._1047, 1598_._341_._peg_._858, 1598_._341_._peg_._2171, 1598_._341_._peg_._905, 1598_._341_._peg_._1424, 1598_._341_._peg_._1159, 1598_._341_._peg_._2079

Subsystem: Thiamine metabolism